Cardiolipin Biosynthesis CL(20:5(5Z,8Z,11Z,14Z,17Z)/18:2(9Z,12Z)/18:4(6Z,9Z,12Z,15Z)/20:2(11Z,14Z)) (SMP0325155)

Organism: Mus musculus
Category: Metabolite Pathway / Metabolic

Description
Cardiolipin (CL) is an important component of the inner mitochondrial membrane where it constitutes about 20% of the total lipid composition. It is essential for the optimal function of numerous enzymes that are involved in mitochondrial energy metabolism (Wikipedia). Cardiolipin biosynthesis occurs mainly in the mitochondria, but there also exists an alternative synthesis route for CDP-diacylglycerol that takes place in the endoplasmic reticulum. This second route may supplement this pathway. All membrane-localized enzymes are coloured dark green in the image. First, dihydroxyacetone phosphate (or glycerone phosphate) from glycolysis is used by the cytosolic enzyme glycerol-3-phosphate dehydrogenase [NAD(+)] to synthesize sn-glycerol 3-phosphate. Second, the mitochondrial outer membrane enzyme glycerol-3-phosphate acyltransferase esterifies an acyl-group to the sn-1 position of sn-glycerol 3-phosphate to form 1-acyl-sn-glycerol 3-phosphate (lysophosphatidic acid or LPA). Third, the enzyme 1-acyl-sn-glycerol-3-phosphate acyltransferase converts LPA into phosphatidic acid (PA or 1,2-diacyl-sn-glycerol 3-phosphate) by esterifying an acyl-group to the sn-2 position of the glycerol backbone. PA is then transferred to the inner mitochondrial membrane to continue cardiolipin synthesis. Fourth, magnesium-dependent phosphatidate cytidylyltransferase catalyzes the conversion of PA into CDP-diacylglycerol. Fifth, CDP-diacylglycerol--glycerol-3-phosphate 3-phosphatidyltransferase synthesizes phosphatidylglycerophosphate (PGP). Sixth, phosphatidylglycerophosphatase and protein-tyrosine phosphatase dephosphorylates PGP to form phosphatidylglycerol (PG). Last, cardiolipin synthase catalyzes the synthesis of cardiolipin by transferring a phosphatidyl group from a second CDP-diacylglycerol to PG. It requires a divalent metal cation cofactor.

References
PMID 3027100, PMID 3755721, PMID 3015943, PMID 1721057, PMID 16682971, PMID 16141072